L-ascorbate biosynthesis I (L-galactose pathway) in Stanieria cyanosphaera
Subsystem of Stanieria-Cyanosphaera (paromita98/RECONSTRUCTION-OF-GENOME-SCALE-METABOLIC-MODEL), a genome-scale metabolic model of Stanieria cyanosphaera. It holds 3 reactions and 1 gene.

reaction | equation | compartment | EC | gene rule | PMID
rxn00643_c0: GDPmannose 3,5-epimerase | GDP-mannose ⇌ GDP-L-galactose | cytosol | 5.1.3.18 | - | -
rxn07487_c0: rxn07487 | GDP-mannose ⇌ GDP-L-gulose | cytosol | 5.1.3.18 | - | -
rxn07490_c0: L-galactose:NAD+ 1-oxidoreductase | NAD + L-Galactose ⇌ H+ + NADH + L-Galactono-1,4-lactone | cytosol | 1.1.1.316 | NC_019748_1_2148106_2146985 | -